Generic genome-scale metabolic model of Homo sapiens (QuantitativeBiology/ai-hackathon-humangem): Acylglycerides metabolism
Organism: Homo sapiens
20 reactions and 37 genes.

1. lipoprotein lipase (chylomicron) (MAR00001), EC 3.1.1.34, 3.1.1.23
   chylomicron -> chylomicron remnant + 77243 TAG-chylomicron pool  (extracellular)
   Genes: MGLL or ABHD12 or SDC1 or ABHD6 or LPL or GPIHBP1
   Evidence: PMID 3942763, 1279089, 5057882, 8728311, 16200213

2. triacylglycerol acylhydrolase (MAR00002), EC 3.1.1.34
   H2O + TAG-chylomicron pool -> 1,2-diacylglycerol-chylomicron pool + fatty acid-chylomicron pool  (extracellular)
   Genes: LPL

3. 1,2-diacyl-sn-glycerol acylhydrolase (MAR00003), EC 3.1.1.3
   1,2-diacylglycerol-chylomicron pool + H2O -> 1-acylglycerol-chylomicron pool + fatty acid-chylomicron pool  (extracellular)
   Genes: PNPLA4 or LIPE or PNPLA3 or LIPG or AADAC or DAGLA or DAGLB or LIPC or CEL or PNLIP or PNPLA2 or LIPF or PNLIPRP1 or PNLIPRP3 or PNLIPRP2
   Evidence: PMID 11040182, 1379598, 11812220, 15224187

4. 1-acylglycerol acylhydrolase (MAR00005), EC 3.1.1.23
   1-acylglycerol-chylomicron pool + H2O -> fatty acid-chylomicron pool + glycerol  (cytosol)
   Genes: MGLL or ABHD12 or ABHD6
   Evidence: PMID 2318975, 15272052, 8526865, 889853, 9341166

5. 1,2-diacyl-sn-glycerol acylhydrolase (MAR00668), EC 3.1.1.3
   1,2-diacylglycerol-LD-PI pool + H2O -> 1-acylglycerol-LD-PI pool + H+ + fatty acid pool  (cytosol)
   Genes: PNPLA4 or LIPE or PNPLA3 or LIPG or AADAC or DAGLA or DAGLB or LIPC or CEL or PNLIP or PNPLA2 or LIPF or PNLIPRP1 or PNLIPRP3 or PNLIPRP2
   Evidence: PMID 11812220, 15224187

6. 1-acylglycerol acylhydrolase (MAR00683), EC 3.1.1.23
   1-acylglycerol-LD-PI pool + H2O -> glycerol + H+ + fatty acid pool  (cytosol)
   Genes: MGLL or ABHD12 or ABHD6
   Evidence: PMID 15272052, 8526865, 889853, 9341166

7. 1,2-diacyl-sn-glycerol acylhydrolase (MAR00669), EC 3.1.1.3
   1,2-diacylglycerol-LD-PC pool + H2O -> 1-acylglycerol-LD-PC pool + H+ + fatty acid pool  (cytosol)
   Genes: PNPLA4 or LIPE or PNPLA3 or LIPG or AADAC or DAGLA or DAGLB or LIPC or CEL or PNLIP or PNPLA2 or LIPF or PNLIPRP1 or PNLIPRP3 or PNLIPRP2
   Evidence: PMID 11812220, 15224187

8. 1-acylglycerol acylhydrolase (MAR00680), EC 3.1.1.23
   1-acylglycerol-LD-PC pool + H2O -> glycerol + H+ + fatty acid pool  (cytosol)
   Genes: MGLL or ABHD12 or ABHD6
   Evidence: PMID 15272052, 8526865, 889853, 9341166

9. 1,2-diacyl-sn-glycerol acylhydrolase (MAR00670), EC 3.1.1.3
   1,2-diacylglycerol-LD-PE pool + H2O -> 1-acylglycerol-LD-PE pool + H+ + fatty acid pool  (cytosol)
   Genes: PNPLA4 or LIPE or PNPLA3 or LIPG or AADAC or DAGLA or DAGLB or LIPC or CEL or PNLIP or PNPLA2 or LIPF or PNLIPRP1 or PNLIPRP3 or PNLIPRP2
   Evidence: PMID 11812220, 15224187

10. 1-acylglycerol acylhydrolase (MAR00681), EC 3.1.1.23
   1-acylglycerol-LD-PE pool + H2O -> glycerol + H+ + fatty acid pool  (cytosol)
   Genes: MGLL or ABHD12 or ABHD6
   Evidence: PMID 15272052, 8526865, 889853, 9341166

11. 1,2-diacyl-sn-glycerol acylhydrolase (MAR00671), EC 3.1.1.3
   1,2-diacylglycerol-LD-PS pool + H2O -> 1-acylglycerol-LD-PS pool + H+ + fatty acid pool  (cytosol)
   Genes: PNPLA4 or LIPE or PNPLA3 or LIPG or AADAC or DAGLA or DAGLB or LIPC or CEL or PNLIP or PNPLA2 or LIPF or PNLIPRP1 or PNLIPRP3 or PNLIPRP2
   Evidence: PMID 11812220, 15224187

12. 1-acylglycerol acylhydrolase (MAR00682), EC 3.1.1.23
   1-acylglycerol-LD-PS pool + H2O -> glycerol + H+ + fatty acid pool  (cytosol)
   Genes: MGLL or ABHD12 or ABHD6
   Evidence: PMID 15272052, 8526865, 889853, 9341166

13. 1,2-diacyl-sn-glycerol acylhydrolase (MAR00672), EC 3.1.1.3
   1,2-diacylglycerol-LD-SM pool + H2O -> 1-acylglycerol-LD-SM pool + H+ + fatty acid pool  (cytosol)
   Genes: PNPLA4 or LIPE or PNPLA3 or LIPG or AADAC or DAGLA or DAGLB or LIPC or CEL or PNLIP or PNPLA2 or LIPF or PNLIPRP1 or PNLIPRP3 or PNLIPRP2
   Evidence: PMID 11812220, 15224187

14. 1-acylglycerol acylhydrolase (MAR00684), EC 3.1.1.23
   1-acylglycerol-LD-SM pool + H2O -> glycerol + H+ + fatty acid pool  (cytosol)
   Genes: MGLL or ABHD12 or ABHD6
   Evidence: PMID 15272052, 8526865, 889853, 9341166

15. Acyl-CoA:glycerone-phosphate O-acyltransferase (MAR07588), EC 2.3.1.42
   DHAP + acyl-CoA pool -> acylglycerone-phosphate + CoA  (cytosol)
   Genes: GNPAT

16. ATP:1,2-diacylglycerol 3-phosphotransferase (MAR00604), EC 2.7.1.107
   1,2-diacylglycerol-LD-TAG pool + ATP -> ADP + H+ + phosphatidate-LD-TAG pool  (cytosol)
   Genes: DGKG or DGKA or DGKD or DGKH or DGKB or DGKQ or DGKZ or DGKE or DGKI or DGKK

17. acyl-CoA:1,2-diacyl-sn-glycerol O-acyltransferase (MAR00605), EC 2.3.1.20, 2.3.1.22
   1,2-diacylglycerol-LD-TAG pool + acyl-CoA pool -> CoA + TAG-LD pool  (cytosol)
   Genes: DGAT2 or MOGAT3 or MOGAT1 or MOGAT2 or DGAT1
   Evidence: PMID 9789033

18. triacylglycerol acylhydrolase (MAR00665), EC 3.1.1.3
   H2O + TAG-LD pool -> 1,2-diacylglycerol-LD-TAG pool + H+ + fatty acid pool  (cytosol)
   Genes: PNPLA4 or LIPE or PNPLA3 or LIPG or AADAC or DAGLA or DAGLB or LIPC or CEL or PNLIP or PNPLA2 or LIPF or PNLIPRP1 or PNLIPRP3 or PNLIPRP2
   Evidence: PMID 11812220, 15224187

19. 1,2-diacyl-sn-glycerol acylhydrolase (MAR00667), EC 3.1.1.3
   1,2-diacylglycerol-LD-TAG pool + H2O -> 1-acylglycerol-LD-TG1 pool + H+ + fatty acid pool  (cytosol)
   Genes: PNPLA4 or LIPE or PNPLA3 or LIPG or AADAC or DAGLA or DAGLB or LIPC or CEL or PNLIP or PNPLA2 or LIPF or PNLIPRP1 or PNLIPRP3 or PNLIPRP2
   Evidence: PMID 11812220, 15224187

20. 1-acylglycerol acylhydrolase (MAR00679), EC 3.1.1.23
   1-acylglycerol-LD-TG1 pool + H2O -> glycerol + H+ + fatty acid pool  (cytosol)
   Genes: MGLL or ABHD12 or ABHD6
   Evidence: PMID 15272052, 8526865, 889853, 9341166